Cardiolipin Biosynthesis CL(15:0/i-19:0/a-21:0/i-24:0) (SMP0279847)

Organism: Mus musculus
Category: Metabolite Pathway / Metabolic

Description:
Cardiolipin (CL) is an important component of the inner mitochondrial membrane where it constitutes about 20% of the total lipid composition. It is essential for the optimal function of numerous enzymes that are involved in mitochondrial energy metabolism (Wikipedia). Cardiolipin biosynthesis occurs mainly in the mitochondria, but there also exists an alternative synthesis route for CDP-diacylglycerol that takes place in the endoplasmic reticulum. This second route may supplement this pathway. All membrane-localized enzymes are coloured dark green in the image. First, dihydroxyacetone phosphate (or glycerone phosphate) from glycolysis is used by the cytosolic enzyme glycerol-3-phosphate dehydrogenase [NAD(+)] to synthesize sn-glycerol 3-phosphate. Second, the mitochondrial outer membrane enzyme glycerol-3-phosphate acyltransferase esterifies an acyl-group to the sn-1 position of sn-glycerol 3-phosphate to form 1-acyl-sn-glycerol 3-phosphate (lysophosphatidic acid or LPA). Third, the enzyme 1-acyl-sn-glycerol-3-phosphate acyltransferase converts LPA into phosphatidic acid (PA or 1,2-diacyl-sn-glycerol 3-phosphate) by esterifying an acyl-group to the sn-2 position of the glycerol backbone. PA is then transferred to the inner mitochondrial membrane to continue cardiolipin synthesis. Fourth, magnesium-dependent phosphatidate cytidylyltransferase catalyzes the conversion of PA into CDP-diacylglycerol. Fifth, CDP-diacylglycerol--glycerol-3-phosphate 3-phosphatidyltransferase synthesizes phosphatidylglycerophosphate (PGP). Sixth, phosphatidylglycerophosphatase and protein-tyrosine phosphatase dephosphorylates PGP to form phosphatidylglycerol (PG). Last, cardiolipin synthase catalyzes the synthesis of cardiolipin by transferring a phosphatidyl group from a second CDP-diacylglycerol to PG. It requires a divalent metal cation cofactor.

Reactions among these elements:
1. Dihydroxyacetone phosphate + NADH => Glycerol 3-phosphate + NAD; enzyme: Glycerol-3-phosphate dehydrogenase [NAD(+)], cytoplasmic (Gpd1)
2. Pentadecanoyl-CoA + Glycerol 3-phosphate => Coenzyme A + LysoPA(15:0/0:0); enzyme: Glycerol-3-phosphate acyltransferase (Gpam), glycerol-3-phosphate acyltransferase

Proteins:
Glycerol-3-phosphate dehydrogenase [NAD(+)], cytoplasmic (Gpd1, P13707); Glycerol-3-phosphate dehydrogenase [NAD(+)], cytoplasmic (Gpd1, Q5DTS5); 1-Acyl-sn-glycerol-3-phosphate acyltransferase epsilon (Agpat5, Q9D1E8); 1-acyl-sn-glycerol-3-phosphate acyltransferase epsilon (Agpat5, Q8CGN6); Phosphatidate cytidylyltransferase 2 (Cds2, Q99L43); Phosphatidate cytidylyltransferase 2 (Cds2, Q6NSU1); CDP-diacylglycerol--glycerol-3-phosphate 3-phosphatidyltransferase, mitochondrial (Pgs1, Q8BHF7); CDP-diacylglycerol--glycerol-3-phosphate 3-phosphatidyltransferase, mitochondrial (Pgs1, Q8R4R7); Phosphatidylglycerophosphatase and protein-tyrosine phosphatase 1 (Ptpmt1, Q66GT5); Phosphatidylglycerophosphatase and protein-tyrosine phosphatase 1 (Ptpmt1, Q9D622); Glycerol-3-phosphate acyltransferase; Cardiolipin synthase

Genes in the diagram:
Gpam, Crls1

Metabolites:
CDP-DG(a-21:0/i-24:0); Coenzyme A; Cytidine monophosphate; Cytidine triphosphate; Dihydroxyacetone phosphate; Glycerol 3-phosphate; Hydrogen Ion; Isononadecanoyl-CoA; LysoPA(15:0/0:0); NAD; NADH; Pentadecanoyl-CoA; PG(16:0/16:0); PGP(15:0/i-19:0); Phosphate; Pyrophosphate; Water

References:
PMID 3027100, PMID 3755721, PMID 3015943, PMID 1721057, PMID 16682971, PMID 16141072